BiGGr 562_29101: Glutamate metabolism
Organism: Escherichia coli (genome 562.29101)
4 reactions and 6 genes.
The model file names no subsystems; reactions are grouped by the subsystem or pathway that their identifiers have in BiGG, VMH, KEGG or MetaCyc, so a group may be only a fragment of its pathway.

1. glutaminase (GLUNpp), EC 1.4.1.13, 1.4.7.1, 3.5.1.2
   L-glutamine + H2O → L-glutamate(1-) + ammonium  (periplasm)
   Genes: HEONIOLP_02152

2. Glutamate Decarboxylase (GLUDC), EC 4.1.1.15
   L-glutamate(1-) + hydron → gamma-aminobutyric acid + CO2  (cytosol)
   Genes: HEONIOLP_02740 or HEONIOLP_00185

3. glutamate synthase (NADPH) (GLUSy), EC 1.4.1.13
   2-oxoglutarate(2-) + L-glutamine + hydron + NADPH(4-) → 2 L-glutamate(1-) + NADP(3-)  (cytosol)
   Genes: HEONIOLP_02421 and HEONIOLP_02420

4. glutamine synthetase (GLNS), EC 6.3.1.2
   ATP(4-) + L-glutamate(1-) + ammonium → ADP(3-) + L-glutamine + hydron + phosphate  (cytosol)
   Genes: HEONIOLP_03176

Genes: HEONIOLP_02740, HEONIOLP_00185, HEONIOLP_02152, HEONIOLP_02421, HEONIOLP_02420, HEONIOLP_03176